MetaCyc:GDP-mannose biosynthesis in Arabidopsis thaliana
Subsystem of Model Exported from COBRA Toolbox (emilpaulitz/PCM), a genome-scale metabolic model of Arabidopsis thaliana. It holds 4 reactions and 10 genes.

- alpha-D-Glucose 6-phosphate <=> D-Fructose 6-phosphate in the chloroplast. alpha-D-Glucose 6-phosphate ketol-isomerase (EC 5.3.1.9), encoded by LOC115709294 or LOC115711259 or lcl_NC_044370.1_prot_XP_030495459.1_2503.
- 2 H+, proton + D-Mannose 6-phosphate <=> D-Fructose 6-phosphate in the chloroplast. D-mannose-6-phosphate aldose-ketose-isomerase (EC 5.3.1.8), encoded by Potri.004G099100 or Potri.017G115500. Evidence and GPR from Uniprot or BRENDA
- 2 H+, proton + D-Mannose 6-phosphate <=> D-Mannose 1-phosphate in the chloroplast. D-mannose 6-phosphate 1,6-phosphomutase (EC 5.4.2.8), encoded by GRMZM2G067908_T02.CDS or GRMZM2G069676_T02.CDS or GRMZM2G067908_T01.CDS or GRMZM2G069676_T03.CDS or GRMZM2G069676_T01.CDS. Evidence and GPR from Uniprot or BRENDA
- Guanosine triphosphate + H+, proton + D-Mannose 1-phosphate => Diphosphate, Pyrophosphate + GDP-mannose in the chloroplast. GTP:alpha-D-mannose-1-phosphate guanylyltransferase (EC 2.7.7.13), no gene assigned. Imported from aragem model, gpr from Uniprot

Genes: LOC115709294, LOC115711259, lcl_NC_044370.1_prot_XP_030495459.1_2503, GRMZM2G067908_T02.CDS, GRMZM2G069676_T02.CDS, GRMZM2G067908_T01.CDS, GRMZM2G069676_T03.CDS, GRMZM2G069676_T01.CDS, Potri.004G099100, Potri.017G115500